AGORA 1.03 Bacteroides sp. 2_1_33B: Lipopolysaccharide biosynthesis
Organism: Bacteroides sp. 2_1_33B
13 reactions and 14 genes.

1. D-glycero-D-manno-heptose 1,7-bisphosphate phosphatase (GMHEPPA)
   D-Glycero-D-manno-heptose 1,7-bisphosphate + H2O => D-Glycero-D-manno-heptose 1-phosphate + phosphate  (cytosol)
   Genes: 469589.3.peg.1789 or 469589.3.peg.3928

2. 3-deoxy-D-manno-octulosonic-acid 8-phosphate synthease, reversible (KDOPSr)
   D-Arabinose 5-phosphate + H2O + Phosphoenolpyruvate <=> 3-Deoxy-D-manno-octulosonate 8-phosphate + phosphate  (cytosol)
   Genes: 469589.3.peg.3341

3. 3-deoxy-manno-octulosonate-8-phosphatase (KDOPP), EC 3.1.3.45
   H2O + 3-Deoxy-D-manno-octulosonate 8-phosphate => 3-Deoxy-D-manno-2-octulosonate + phosphate  (cytosol)
   Genes: 469589.3.peg.3446

4. 3-deoxy-manno-octulosonate cytidylyltransferase (KDOCT2), EC 2.7.7.38
   CTP + 3-Deoxy-D-manno-2-octulosonate => CMP-3-deoxy-D-manno-octulosonate + Diphosphate  (cytosol)
   Genes: 469589.3.peg.1087 or 469589.3.peg.3194

5. 3-deoxy-D-manno-octulosonic acid transferase (CDOSKT)
   CMP-3-deoxy-D-manno-octulosonate + KDO-lipid IV(A) <=> CMP + H+ + KDO(2)-lipid IV(A)  (cytosol)
   Genes: 469589.3.peg.2847

6. Endotoxin Synthesis (lauroyl transferase) (EDTXS1), EC 2.3.1.241
   Dodecanoyl-ACP (n-C12:0ACP) + KDO(2)-lipid IV(A) => acyl carrier protein + KDO(2)-lipid IV(A) with laurate  (cytosol)
   Genes: 469589.3.peg.3885

7. 3-deoxy-D-manno-octulosonic acid transferase (MOAT), EC 2.4.99.12
   CMP-3-deoxy-D-manno-octulosonate + 2,3,23-Tetrakis(beta-hydroxymyristoyl)-D-glucosaminyl-1,6-beta-D-glucosamine 1,4-bisphosphate => CMP + H+ + KDO-lipid IV(A)  (cytosol)
   Genes: 469589.3.peg.2847

8. sedoheptulose 7-phosphate isomerase (reversible) (S7PIr)
   Sedoheptulose 7-phosphate <=> D-Glycero-D-manno-heptose 7-phosphate  (cytosol)
   Genes: 469589.3.peg.1788

9. dTDP-4-dehydrorhamnose reductase, reversible (TDPDRRr)
   dTDP-4-dehydro-6-deoxy-L-mannose(2-) + H+ + NADPH <=> dTDP-L-rhamnose + NADP+  (cytosol)
   Genes: 469589.3.peg.3090

10. UDP-3-O-(3-hydroxymyristoyl)glucosamine acyltransferase (U23GAAT), EC 2.3.1.191
   (R)-3-Hydroxytetradecanoyl-[acyl-carrier protein] + UDP-3-O-(3-hydroxytetradecanoyl)-D-glucosamine => acyl carrier protein + H+ + UDP-2,3-bis(3-hydroxytetradecanoyl)glucosamine  (cytosol)
   Genes: 469589.3.peg.2683

11. Lipid A disaccaride synthase (LPADSS), EC 2.4.1.182
   2,3-Bis(3-hydroxytetradecanoyl)-beta-D-glucosaminyl 1-phosphate + UDP-2,3-bis(3-hydroxytetradecanoyl)glucosamine => H+ + Lipid A Disaccharide + UDP  (cytosol)
   Genes: 469589.3.peg.3199

12. Tetraacyldisaccharide 4kinase (TDSK), EC 2.7.1.130
   ATP + Lipid A Disaccharide => ADP + H+ + 2,3,23-Tetrakis(beta-hydroxymyristoyl)-D-glucosaminyl-1,6-beta-D-glucosamine 1,4-bisphosphate  (cytosol)
   Genes: 469589.3.peg.1285

13. UDP-sugar hydrolase (USHD), EC 3.6.1.54
   H2O + UDP-2,3-bis(3-hydroxytetradecanoyl)glucosamine => 2 H+ + 2,3-Bis(3-hydroxytetradecanoyl)-beta-D-glucosaminyl 1-phosphate + UMP  (cytosol)
   Genes: 469589.3.peg.3156